stachyose degradation in an organism or community that the file does not name
Subsystem of Fischerella-sp-NIES-3754 (paromita98/RECONSTRUCTION-OF-GENOME-SCALE-METABOLIC-MODEL), a genome-scale metabolic model of an organism or community that the file does not name. It holds 4 reactions and 1 gene.

1. UTP:alpha-D-glucose-1-phosphate uridylyltransferase, EC 2.7.7.64, 2.7.7.9
   UTP + Glucose-1-phosphate <-> PPi + UDP-glucose  (cytosol)
   MetaNetX MNXR100022

2. UDPglucose 4-epimerase, EC 5.1.3.2
   UDP-glucose <-> UDP-galactose  (cytosol)
   Genes: NZ_AP017305_1_3971182_3972180
   MetaNetX MNXR105057

3. UDP-N-acetyl-D-glucosamine 4-epimerase, EC 5.1.3.2
   UDP-N-acetylglucosamine <-> UDP-N-acetyl-D-galactosamine  (cytosol)
   Genes: NZ_AP017305_1_3971182_3972180
   KEGG R00418; MetaNetX MNXR105027

4. dTDPglucose 4-epimerase, EC 5.1.3.2
   dTDPglucose <-> dTDP-galactose  (cytosol)
   Genes: NZ_AP017305_1_3971182_3972180
   KEGG R02984; MetaNetX MNXR107867